blankName (QuantitativeBiology/ai-hackathon-humangem): Arachidonic acid metabolism
Organism: Homo sapiens
138 reactions and 107 genes.

1. MAR00931, EC 1.14.14.1
   arachidonate + H+ + NADPH + O2 -> 7-HETE + H2O + NADP+  (cytosol)
   Genes: CYP3A43 or CYP2D6 or CYP3A5 or CYP2C18 or CYP2E1 or CYP2J2 or CYP19A1 or CYP1B1 or CYP2C9 or CYP2C8 or CYP1A1 or CYP1A2 or CYP4B1 or CYP2U1 or CYP3A4 or CYP3A7 or CYP2C19 or CYP2S1 or CYP4F11 or CYP4Z1 or CYP4F12 or CYP4X1 or CYP4F8 or CYP2B6 or CYP2F1 or CYP2A13 or CYP2A7 or CYP2A6

2. MAR00932, EC 1.14.14.1
   arachidonate + H+ + NADPH + O2 -> 8-HETE + H2O + NADP+  (cytosol)
   Genes: CYP3A43 or CYP2D6 or CYP3A5 or CYP2C18 or CYP2E1 or CYP2J2 or CYP19A1 or CYP1B1 or CYP2C9 or CYP2C8 or CYP1A1 or CYP1A2 or CYP4B1 or CYP2U1 or CYP3A4 or CYP3A7 or CYP2C19 or CYP2S1 or CYP4F11 or CYP4Z1 or CYP4F12 or CYP4X1 or CYP4F8 or CYP2B6 or CYP2F1 or CYP2A13 or CYP2A7 or CYP2A6

3. MAR00933, EC 1.14.14.1
   arachidonate + H+ + NADPH + O2 -> 9-HETE + H2O + NADP+  (cytosol)
   Genes: CYP3A43 or CYP2D6 or CYP3A5 or CYP2C18 or CYP2E1 or CYP2J2 or CYP19A1 or CYP1B1 or CYP2C9 or CYP2C8 or CYP1A1 or CYP1A2 or CYP4B1 or CYP2U1 or CYP3A4 or CYP3A7 or CYP2C19 or CYP2S1 or CYP4F11 or CYP4Z1 or CYP4F12 or CYP4X1 or CYP4F8 or CYP2B6 or CYP2F1 or CYP2A13 or CYP2A7 or CYP2A6

4. MAR00934, EC 1.14.14.1, 1.14.15.3
   arachidonate + H+ + NADPH + O2 -> 10-HETE + H2O + NADP+  (cytosol)
   Genes: CYP3A43 or CYP2D6 or CYP3A5 or CYP2C18 or CYP2E1 or CYP2J2 or CYP19A1 or CYP1B1 or CYP2C9 or CYP2C8 or CYP1A1 or CYP1A2 or CYP4B1 or CYP2U1 or CYP3A4 or CYP3A7 or CYP2C19 or CYP2S1 or CYP4F11 or CYP4Z1 or CYP4F12 or CYP4X1 or CYP4F8 or CYP2B6 or CYP2F1 or CYP2A13 or CYP2A7 or CYP2A6 or CYP4A22 or CYP4A11

5. MAR00935, EC 1.14.14.1
   arachidonate + H+ + NADPH + O2 -> 11-HETE + H2O + NADP+  (cytosol)
   Genes: CYP3A43 or CYP2D6 or CYP3A5 or CYP2C18 or CYP2E1 or CYP2J2 or CYP19A1 or CYP1B1 or CYP2C9 or CYP2C8 or CYP1A1 or CYP1A2 or CYP4B1 or CYP2U1 or CYP3A4 or CYP3A7 or CYP2C19 or CYP2S1 or CYP4F11 or CYP4Z1 or CYP4F12 or CYP4X1 or CYP4F8 or CYP2B6 or CYP2F1 or CYP2A13 or CYP2A7 or CYP2A6

6. MAR00936, EC 1.14.14.1
   arachidonate + H+ + NADPH + O2 -> 13-HETE + H2O + NADP+  (cytosol)
   Genes: CYP3A43 or CYP2D6 or CYP3A5 or CYP2C18 or CYP2E1 or CYP2J2 or CYP19A1 or CYP1B1 or CYP2C9 or CYP2C8 or CYP1A1 or CYP1A2 or CYP4B1 or CYP2U1 or CYP3A4 or CYP3A7 or CYP2C19 or CYP2S1 or CYP4F11 or CYP4Z1 or CYP4F12 or CYP4X1 or CYP4F8 or CYP2B6 or CYP2F1 or CYP2A13 or CYP2A7 or CYP2A6

7. MAR00937, EC 1.14.14.1
   arachidonate + H+ + NADPH + O2 -> 16(R)-HETE + H2O + NADP+  (cytosol)
   Genes: CYP3A43 or CYP2D6 or CYP3A5 or CYP2C18 or CYP2E1 or CYP2J2 or CYP19A1 or CYP1B1 or CYP2C9 or CYP2C8 or CYP1A1 or CYP1A2 or CYP4B1 or CYP2U1 or CYP3A4 or CYP3A7 or CYP2C19 or CYP2S1 or CYP4F11 or CYP4Z1 or CYP4F12 or CYP4X1 or CYP4F8 or CYP2B6 or CYP2F1 or CYP2A13 or CYP2A7 or CYP2A6

8. MAR00938, EC 1.14.14.1
   arachidonate + H+ + NADPH + O2 -> 17-HETE + H2O + NADP+  (cytosol)
   Genes: CYP3A43 or CYP2D6 or CYP3A5 or CYP2C18 or CYP2E1 or CYP2J2 or CYP19A1 or CYP1B1 or CYP2C9 or CYP2C8 or CYP1A1 or CYP1A2 or CYP4B1 or CYP2U1 or CYP3A4 or CYP3A7 or CYP2C19 or CYP2S1 or CYP4F11 or CYP4Z1 or CYP4F12 or CYP4X1 or CYP4F8 or CYP2B6 or CYP2F1 or CYP2A13 or CYP2A7 or CYP2A6

9. MAR00939, EC 1.14.14.1
   arachidonate + H+ + NADPH + O2 -> 18-HETE + H2O + NADP+  (cytosol)
   Genes: CYP3A43 or CYP2D6 or CYP3A5 or CYP2C18 or CYP2E1 or CYP2J2 or CYP19A1 or CYP1B1 or CYP2C9 or CYP2C8 or CYP1A1 or CYP1A2 or CYP4B1 or CYP2U1 or CYP3A4 or CYP3A7 or CYP2C19 or CYP2S1 or CYP4F11 or CYP4Z1 or CYP4F12 or CYP4X1 or CYP4F8 or CYP2B6 or CYP2F1 or CYP2A13 or CYP2A7 or CYP2A6

10. MAR00940, EC 1.14.14.1
   arachidonate + H+ + NADPH + O2 -> 19(S)-HETE + H2O + NADP+  (cytosol)
   Genes: CYP3A43 or CYP2D6 or CYP3A5 or CYP2C18 or CYP2E1 or CYP2J2 or CYP19A1 or CYP1B1 or CYP2C9 or CYP2C8 or CYP1A1 or CYP1A2 or CYP4B1 or CYP2U1 or CYP3A4 or CYP3A7 or CYP2C19 or CYP2S1 or CYP4F11 or CYP4Z1 or CYP4F12 or CYP4X1 or CYP4F8 or CYP2B6 or CYP2F1 or CYP2A13 or CYP2A7 or CYP2A6

11. MAR00942, EC 1.14.14.1
   arachidonate + H+ + NADPH + O2 -> 5,6-EET + H2O + NADP+  (cytosol)
   Genes: CYP3A43 or CYP2D6 or CYP3A5 or CYP2C18 or CYP2E1 or CYP2J2 or CYP19A1 or CYP1B1 or CYP2C9 or CYP2C8 or CYP1A1 or CYP1A2 or CYP4B1 or CYP2U1 or CYP3A4 or CYP3A7 or CYP2C19 or CYP2S1 or CYP4F11 or CYP4Z1 or CYP4F12 or CYP4X1 or CYP4F8 or CYP2B6 or CYP2F1 or CYP2A13 or CYP2A7 or CYP2A6

12. 5,6-EET hydrolase (MAR00945), EC 3.3.2.9, 3.3.2.10
   5,6-EET + H2O -> 5,6-DHET  (cytosol)
   Genes: EPHX2 or EPHX1

13. MAR00943, EC 1.14.14.1
   arachidonate + FADH2 + O2 -> 5,6-EET + FAD + H2O  (cytosol)
   Genes: CYP3A43 or CYP2D6 or CYP3A5 or CYP2C18 or CYP2E1 or CYP2J2 or CYP19A1 or CYP1B1 or CYP2C9 or CYP2C8 or CYP1A1 or CYP1A2 or CYP4B1 or CYP2U1 or CYP3A4 or CYP3A7 or CYP2C19 or CYP2S1 or CYP4F11 or CYP4Z1 or CYP4F12 or CYP4X1 or CYP4F8 or CYP2B6 or CYP2F1 or CYP2A13 or CYP2A7 or CYP2A6
   Evidence: PMID 8651708

14. MAR00944, EC 1.14.14.1
   arachidonate + FADH2 + O2 -> 5,6-EET + FAD + H2O  (endoplasmic reticulum)
   Genes: CYP3A43 or CYP2D6 or CYP3A5 or CYP2C18 or CYP2E1 or CYP2J2 or CYP19A1 or CYP1B1 or CYP2C9 or CYP2C8 or CYP1A1 or CYP1A2 or CYP4B1 or CYP2U1 or CYP3A4 or CYP3A7 or CYP2C19 or CYP2S1 or CYP4F11 or CYP4Z1 or CYP4F12 or CYP4X1 or CYP4F8 or CYP2B6 or CYP2F1 or CYP2A13 or CYP2A7 or CYP2A6
   Evidence: PMID 8651708

15. MAR00946, EC 1.14.14.1
   arachidonate + H+ + NADPH + O2 -> 8,9-EET + H2O + NADP+  (cytosol)
   Genes: CYP3A43 or CYP2D6 or CYP3A5 or CYP2C18 or CYP2E1 or CYP2J2 or CYP19A1 or CYP1B1 or CYP2C9 or CYP2C8 or CYP1A1 or CYP1A2 or CYP4B1 or CYP2U1 or CYP3A4 or CYP3A7 or CYP2C19 or CYP2S1 or CYP4F11 or CYP4Z1 or CYP4F12 or CYP4X1 or CYP4F8 or CYP2B6 or CYP2F1 or CYP2A13 or CYP2A7 or CYP2A6

16. 8,9-EET hydrolase (MAR00949), EC 3.3.2.9, 3.3.2.10
   8,9-EET + H2O -> 8,9-DHET  (cytosol)
   Genes: EPHX2 or EPHX1

17. MAR00947, EC 1.14.14.1
   arachidonate + FADH2 + O2 -> 8,9-EET + FAD + H2O  (cytosol)
   Genes: CYP3A43 or CYP2D6 or CYP3A5 or CYP2C18 or CYP2E1 or CYP2J2 or CYP19A1 or CYP1B1 or CYP2C9 or CYP2C8 or CYP1A1 or CYP1A2 or CYP4B1 or CYP2U1 or CYP3A4 or CYP3A7 or CYP2C19 or CYP2S1 or CYP4F11 or CYP4Z1 or CYP4F12 or CYP4X1 or CYP4F8 or CYP2B6 or CYP2F1 or CYP2A13 or CYP2A7 or CYP2A6
   Evidence: PMID 8651708

18. MAR00948, EC 1.14.14.1
   arachidonate + FADH2 + O2 -> 8,9-EET + FAD + H2O  (endoplasmic reticulum)
   Genes: CYP3A43 or CYP2D6 or CYP3A5 or CYP2C18 or CYP2E1 or CYP2J2 or CYP19A1 or CYP1B1 or CYP2C9 or CYP2C8 or CYP1A1 or CYP1A2 or CYP4B1 or CYP2U1 or CYP3A4 or CYP3A7 or CYP2C19 or CYP2S1 or CYP4F11 or CYP4Z1 or CYP4F12 or CYP4X1 or CYP4F8 or CYP2B6 or CYP2F1 or CYP2A13 or CYP2A7 or CYP2A6
   Evidence: PMID 8651708

19. MAR00950, EC 1.14.14.1
   arachidonate + H+ + NADPH + O2 -> 11,12-EET + H2O + NADP+  (cytosol)
   Genes: CYP3A43 or CYP2D6 or CYP3A5 or CYP2C18 or CYP2E1 or CYP2J2 or CYP19A1 or CYP1B1 or CYP2C9 or CYP2C8 or CYP1A1 or CYP1A2 or CYP4B1 or CYP2U1 or CYP3A4 or CYP3A7 or CYP2C19 or CYP2S1 or CYP4F11 or CYP4Z1 or CYP4F12 or CYP4X1 or CYP4F8 or CYP2B6 or CYP2F1 or CYP2A13 or CYP2A7 or CYP2A6

20. 11,12-EET hydrolase (MAR00953), EC 3.3.2.9, 3.3.2.10
   11,12-EET + H2O -> 11,12-DHET  (cytosol)
   Genes: EPHX2 or EPHX1

21. MAR01065, EC 1.1.1.35, 1.3.3.6, 2.3.1.154, 2.3.1.16, 3.1.2.2, 4.2.1.17, 5.1.99.4, 6.2.1.-
   11,12-EET + ATP + CoA + 2 H2O + NAD+ + O2 -> 9,10-epoxy-(6Z,12Z)-octadecadienoic acid + acetyl-CoA + AMP + H2O2 + NADH + PPi  (cytosol)
   Genes: ACAA1 or HSD17B10 or HADHA or ACOX3 or ACOT7 or ACOT8 or ACOT2 or ECHS1 or SLC27A1 or HSD17B4 or BAAT or HADHB or HADH or SLC27A2 or SLC27A3 or AASDH or ACOX1 or ACSF2 or SLC27A4 or ACAA2 or ACSF3 or ACOT4 or ACOT1 or AMACR

22. MAR01066, EC 1.1.1.35, 1.3.3.6, 2.3.1.154, 2.3.1.16, 3.1.2.2, 4.2.1.17, 5.1.99.4, 6.2.1.-
   9,10-epoxy-(6Z,12Z)-octadecadienoic acid + ATP + CoA + 2 H2O + NAD+ + O2 -> 7,8-epoxy-(4Z,10Z)-hexadecadienoic acid + acetyl-CoA + AMP + 2 H+ + H2O2 + NADH + PPi  (cytosol)
   Genes: ACAA1 or HSD17B10 or HADHA or ACOX3 or ACOT7 or ACOT8 or ACOT2 or ECHS1 or SLC27A1 or HSD17B4 or BAAT or HADHB or HADH or SLC27A2 or SLC27A3 or AASDH or ACOX1 or ACSF2 or SLC27A4 or ACAA2 or ACSF3 or ACOT4 or ACOT1 or AMACR

23. MAR01067, EC 1.1.1.35, 1.3.3.6, 2.3.1.154, 2.3.1.16, 3.1.2.2, 4.2.1.17, 5.1.99.4, 6.2.1.-
   7,8-epoxy-(4Z,10Z)-hexadecadienoic acid + ATP + CoA + 2 H2O + NAD+ + O2 -> 5,6-epoxy-(8Z)-tetradecenoic acid + acetyl-CoA + AMP + H2O2 + NADH + PPi  (cytosol)
   Genes: ACAA1 or HSD17B10 or HADHA or ACOX3 or ACOT7 or ACOT8 or ACOT2 or ECHS1 or SLC27A1 or HSD17B4 or BAAT or HADHB or HADH or SLC27A2 or SLC27A3 or AASDH or ACOX1 or ACSF2 or SLC27A4 or ACAA2 or ACSF3 or ACOT4 or ACOT1 or AMACR

24. MAR00951, EC 1.14.14.1
   arachidonate + FADH2 + O2 -> 11,12-EET + FAD + H2O  (cytosol)
   Genes: CYP3A43 or CYP2D6 or CYP3A5 or CYP2C18 or CYP2E1 or CYP2J2 or CYP19A1 or CYP1B1 or CYP2C9 or CYP2C8 or CYP1A1 or CYP1A2 or CYP4B1 or CYP2U1 or CYP3A4 or CYP3A7 or CYP2C19 or CYP2S1 or CYP4F11 or CYP4Z1 or CYP4F12 or CYP4X1 or CYP4F8 or CYP2B6 or CYP2F1 or CYP2A13 or CYP2A7 or CYP2A6
   Evidence: PMID 8651708

25. MAR00954, EC 1.14.14.1
   arachidonate + H+ + NADPH + O2 -> 14,15-EET + H2O + NADP+  (cytosol)
   Genes: CYP3A43 or CYP2D6 or CYP3A5 or CYP2C18 or CYP2E1 or CYP2J2 or CYP19A1 or CYP1B1 or CYP2C9 or CYP2C8 or CYP1A1 or CYP1A2 or CYP4B1 or CYP2U1 or CYP3A4 or CYP3A7 or CYP2C19 or CYP2S1 or CYP4F11 or CYP4Z1 or CYP4F12 or CYP4X1 or CYP4F8 or CYP2B6 or CYP2F1 or CYP2A13 or CYP2A7 or CYP2A6

26. 14,15-EET hydrolase (MAR00957), EC 3.3.2.9, 3.3.2.10
   14,15-EET + H2O -> 14,15-DHET  (cytosol)
   Genes: EPHX2 or EPHX1

27. MAR01068, EC 1.1.1.35, 1.3.3.6, 2.3.1.154, 2.3.1.16, 3.1.2.2, 4.2.1.17, 5.1.99.4, 6.2.1.-
   14,15-EET + ATP + CoA + 2 H2O + NAD+ + O2 -> 12,13-epoxy-(6Z,9Z)-octadecadienoic acid + acetyl-CoA + AMP + H2O2 + NADH + PPi  (cytosol)
   Genes: ACAA1 or HSD17B10 or HADHA or ACOX3 or ACOT7 or ACOT8 or ACOT2 or ECHS1 or SLC27A1 or HSD17B4 or BAAT or HADHB or HADH or SLC27A2 or SLC27A3 or AASDH or ACOX1 or ACSF2 or SLC27A4 or ACAA2 or ACSF3 or ACOT4 or ACOT1 or AMACR

28. MAR01069, EC 1.1.1.35, 1.3.3.6, 2.3.1.154, 2.3.1.16, 3.1.2.2, 4.2.1.17, 5.1.99.4, 6.2.1.-
   12,13-epoxy-(6Z,9Z)-octadecadienoic acid + ATP + CoA + 2 H2O + NAD+ + O2 -> 10,11-epoxy-(4Z,7Z)-hexadecadienoic acid + acetyl-CoA + AMP + 2 H+ + H2O2 + NADH + PPi  (cytosol)
   Genes: ACAA1 or HSD17B10 or HADHA or ACOX3 or ACOT7 or ACOT8 or ACOT2 or ECHS1 or SLC27A1 or HSD17B4 or BAAT or HADHB or HADH or SLC27A2 or SLC27A3 or AASDH or ACOX1 or ACSF2 or SLC27A4 or ACAA2 or ACSF3 or ACOT4 or ACOT1 or AMACR

29. MAR01070, EC 1.1.1.35, 1.3.3.6, 2.3.1.154, 2.3.1.16, 3.1.2.2, 4.2.1.17, 5.1.99.4, 6.2.1.-
   10,11-epoxy-(4Z,7Z)-hexadecadienoic acid + ATP + CoA + H+ + 2 H2O + NAD+ + O2 -> 8,9-epoxy-(5Z)-tetradecenoic acid + acetyl-CoA + AMP + H2O2 + NADH + PPi  (cytosol)
   Genes: ACAA1 or HSD17B10 or HADHA or ACOX3 or ACOT7 or ACOT8 or ACOT2 or ECHS1 or SLC27A1 or HSD17B4 or BAAT or HADHB or HADH or SLC27A2 or SLC27A3 or AASDH or ACOX1 or ACSF2 or SLC27A4 or ACAA2 or ACSF3 or ACOT4 or ACOT1 or AMACR

30. MAR00955, EC 1.14.14.1
   arachidonate + FADH2 + O2 -> 14,15-EET + FAD + H2O  (cytosol)
   Genes: CYP3A43 or CYP2D6 or CYP3A5 or CYP2C18 or CYP2E1 or CYP2J2 or CYP19A1 or CYP1B1 or CYP2C9 or CYP2C8 or CYP1A1 or CYP1A2 or CYP4B1 or CYP2U1 or CYP3A4 or CYP3A7 or CYP2C19 or CYP2S1 or CYP4F11 or CYP4Z1 or CYP4F12 or CYP4X1 or CYP4F8 or CYP2B6 or CYP2F1 or CYP2A13 or CYP2A7 or CYP2A6
   Evidence: PMID 8651708

31. MAR00956, EC 1.14.14.1
   arachidonate + FADH2 + O2 -> 14,15-EET + FAD + H2O  (endoplasmic reticulum)
   Genes: CYP3A43 or CYP2D6 or CYP3A5 or CYP2C18 or CYP2E1 or CYP2J2 or CYP19A1 or CYP1B1 or CYP2C9 or CYP2C8 or CYP1A1 or CYP1A2 or CYP4B1 or CYP2U1 or CYP3A4 or CYP3A7 or CYP2C19 or CYP2S1 or CYP4F11 or CYP4Z1 or CYP4F12 or CYP4X1 or CYP4F8 or CYP2B6 or CYP2F1 or CYP2A13 or CYP2A7 or CYP2A6
   Evidence: PMID 8651708

32. Arachidonate:oxygen 5-oxidoreductase (MAR00958), EC 1.13.11.34
   arachidonate + O2 -> 5(S)-HPETE  (cytosol)
   Genes: ALOX5
   Evidence: PMID 3118366, 3164719, 3006030

33. arachidonate:oxygen 5-oxidoreductase (MAR00959), EC 1.13.11.34
   5(S)-HPETE -> H2O + leukotriene A4  (cytosol)
   Genes: ALOX5
   Evidence: PMID 3164719, 3118366, 3006030

34. Glutathione: 5-HPETE oxidoreductase (MAR00960), EC 1.11.1.9
   5(S)-HPETE + 2 GSH -> 5(S)-HETE + GSSG + H2O  (cytosol)
   Genes: GPX7 or PRDX6 or GPX8 or GPX4 or GPX2 or GPX6 or GPX3 or GPX5 or GPX1

35. MAR00961, EC 1.13.11.31
   5(S)-HETE + 2 H+ + O2 -> H2O + leukotriene B4  (cytosol)
   Genes: ALOX12
   Evidence: PMID 1326548, 7929234

36. Carbonyl Reductase (NADPH) (MAR03886), EC 1.1.1.184
   leukotriene B4 + NADP+ <-> 5-oxo-12-HETE + H+ + NADPH  (cytosol)
   Genes: CBR1 or CBR3
   Evidence: PMID 1326548, 7929234

37. MAR00979
   5-oxo-12-HETE <-> 5-oxo-6-trans-LTB4  (cytosol)
   Evidence: PMID 1326548, 7929234

38. MAR00980, EC 1.1.1.184
   5,12-DiHETE + NADP+ <-> 5-oxo-12-HETE + H+ + NADPH  (cytosol)
   Genes: DHRS4 or CBR1 or CBR3
   Evidence: PMID 7929234, 1326548

39. Leukotriene-B4 20-Monooxygenase (MAR03909), EC 1.14.13.30
   H+ + leukotriene B4 + NADPH + O2 -> 5,12,20-TriHETE + H2O + NADP+  (cytosol)
   Evidence: PMID 10224163, 2377602, 9837935

40. MAR00969, EC 1.14.13.30
   5(S)-HETE + H+ + NADPH + O2 -> 20-hydroxy-5S-HETE + H2O + NADP+  (cytosol)
   Genes: CYP4F11 or CYP4F22 or CYP4F2 or CYP4F8 or CYP4F3
   Evidence: PMID 7929234, 1326548

41. MAR00971, EC 1.13.11.34
   5(S)-HETE + 2 H+ + O2 -> 5,15-DiHETE + H2O  (cytosol)
   Genes: ALOX5
   Evidence: PMID 1326548, 7929234

42. MAR00973, EC 1.1.1.184
   5(S)-HETE + NADP+ <-> 5-oxo-ETE + H+ + NADPH  (cytosol)
   Genes: DHRS4 or CBR1 or CBR3
   Evidence: PMID 1326548, 7929234

43. MAR00976, EC 1.13.11.31
   5-oxo-ETE + 2 H+ + O2 -> 5-oxo-12-HETE + H2O  (cytosol)
   Genes: ALOX12
   Evidence: PMID 7929234, 1326548

44. Arachidonate 12-Lipoxygenase (MAR03932), EC 1.13.11.31
   2 5-oxo-ETE + O2 -> 2 5-oxo-12-HETE  (cytosol)
   Genes: ALOX12
   Evidence: PMID 1326548, 7929234

45. Glutathione: 15-HPETE oxidoreductase (MAR00988), EC 1.11.1.9
   15(S)-HETE + GSSG + H2O <-> 15(S)-HPETE + 2 GSH  (cytosol)
   Genes: GPX7 or PRDX6 or GPX8 or GPX4 or GPX2 or GPX6 or GPX3 or GPX5 or GPX1

46. MAR00991, EC 1.14.14.1
   15(S)-HPETE <-> 15H-11,12-EETA  (cytosol)
   Genes: CYP3A43 or CYP2D6 or CYP3A5 or CYP2C18 or CYP2E1 or CYP2J2 or CYP19A1 or CYP1B1 or CYP2C9 or CYP2C8 or CYP1A1 or CYP1A2 or CYP4B1 or CYP2U1 or CYP3A4 or CYP3A7 or CYP2C19 or CYP2S1 or CYP4F11 or CYP4Z1 or CYP4F12 or CYP4X1 or CYP4F8 or CYP2B6 or CYP2F1 or CYP2A13 or CYP2A7 or CYP2A6

47. MAR00992, EC 1.14.14.1
   11,12,15-THETA <-> 15H-11,12-EETA + H2O  (cytosol)
   Genes: CYP3A43 or CYP2D6 or CYP3A5 or CYP2C18 or CYP2E1 or CYP2J2 or CYP19A1 or CYP1B1 or CYP2C9 or CYP2C8 or CYP1A1 or CYP1A2 or CYP4B1 or CYP2U1 or CYP3A4 or CYP3A7 or CYP2C19 or CYP2S1 or CYP4F11 or CYP4Z1 or CYP4F12 or CYP4X1 or CYP4F8 or CYP2B6 or CYP2F1 or CYP2A13 or CYP2A7 or CYP2A6

48. MAR00993, EC 1.14.14.1
   11h-14,15-EETA <-> 15(S)-HPETE  (cytosol)
   Genes: CYP3A43 or CYP2D6 or CYP3A5 or CYP2C18 or CYP2E1 or CYP2J2 or CYP19A1 or CYP1B1 or CYP2C9 or CYP2C8 or CYP1A1 or CYP1A2 or CYP4B1 or CYP2U1 or CYP3A4 or CYP3A7 or CYP2C19 or CYP2S1 or CYP4F11 or CYP4Z1 or CYP4F12 or CYP4X1 or CYP4F8 or CYP2B6 or CYP2F1 or CYP2A13 or CYP2A7 or CYP2A6

49. MAR01010, EC 1.13.11.31
   14,15-DiHETE <-> 15(S)-HPETE  (cytosol)
   Genes: ALOX12
   Evidence: PMID 10224163

50. MAR01015, EC 1.13.11.34
   15(S)-HPETE + O2 -> 5,6-epoxytetraene + H2O2  (cytosol)
   Genes: ALOX5
   Evidence: PMID 9870464, 11323741

51. MAR01020, EC 3.3.2.9, 3.3.2.10
   5,6-epoxytetraene + H2O <-> lipoxin B4  (cytosol)
   Genes: EPHX2 or EPHX1
   Evidence: PMID 11323741, 9870464

52. MAR01025, EC 3.3.2.9, 3.3.2.10
   5,6-epoxytetraene + H2O <-> lipoxin A4  (cytosol)
   Genes: EPHX2 or EPHX1
   Evidence: PMID 9870464, 11323741

53. MAR01037, EC 1.13.11.31
   12(S)-HPETE + 2 GSH -> 12(S)-HETE + GSSG + H2O  (cytosol)
   Genes: ALOX12

54. MAR01040
   12(S)-HETE + NADP+ -> 12-oxoETE + H+ + NADPH  (cytosol)

55. MAR01071, EC 1.14.13.30
   12(S)-HETE + H+ + NADPH + O2 -> 12,20-diHETE + H2O + NADP+  (cytosol)
   Genes: CYP4F11 or CYP4F22 or CYP4F2 or CYP4F8 or CYP4F3
   Evidence: PMID 3040745

56. MAR01073, EC 1.13.11.31
   12(S)-HETE + 2 H+ + O2 -> 11,12-dihydroxy-(5E,7E,9E,14Z)-eicosatetraenoate + H2O  (cytosol)
   Genes: ALOX12

57. MAR01074, EC 1.3.1.-
   12(S)-HETE + H+ + NADH <-> 12-hetre + NAD+  (cytosol)
   Genes: PTGR1 or HSD17B12 or TECRL

58. MAR01075, EC 1.13.11.34
   12(S)-HETE + 2 H+ + O2 -> H2O + leukotriene B4  (cytosol)
   Genes: ALOX5
   Evidence: PMID 9837935, 2377602, 10224163

59. MAR01050, EC 2.5.1.18
   GSH + hepoxilin A3 <-> hepoxilin A3-c  (cytosol)
   Genes: MGST1 or GSTO2 or GSTP1 or MGST2 or GSTZ1 or GSTT2B or GSTM1 or GSTM5 or GSTM3 or MGST3 or PTGES or GSTO1 or HPGDS or GSTM4 or GSTA4 or GSTA3 or GSTA5 or GSTK1 or GSTM2 or GSTA1 or GSTA2
   Evidence: PMID 9755286

60. MAR01063, EC 1.13.11.31
   8(S)-HPETE + 2 GSH -> 8(S)-HETE + GSSG + H2O  (cytosol)
   Genes: ALOX12

61. Glutathione: 5-HPETE oxidoreductase (MAR00963), EC 1.11.1.9
   5(S)-HPETE + 2 GSH -> 5(S)-HETE + GSSG + H2O  (mitochondria)
   Genes: GPX7 or PRDX6 or GPX8 or GPX4 or GPX2 or GPX6 or GPX3 or GPX5 or GPX1

62. MAR00964, EC 1.13.11.31
   5(S)-HETE + 2 H+ + O2 -> H2O + leukotriene B4  (mitochondria)
   Genes: ALOX12
   Evidence: PMID 1326548, 7929234

63. Carbonyl Reductase (NADPH) (MAR03887), EC 1.1.1.184
   leukotriene B4 + NADP+ <-> H+ + NADPH + 5-oxo-12-HETE  (mitochondria)
   Genes: DHRS4
   Evidence: PMID 1326548, 7929234

64. Carbonyl Reductase (NADPH) (MAR03894), EC 1.1.1.184
   5(S)-HETE + NADP+ <-> H+ + NADPH + 5-oxo-ETE  (mitochondria)
   Genes: DHRS4
   Evidence: PMID 1326548, 7929234

65. Arachidonate 12-Lipoxygenase (MAR03934), EC 1.13.11.31
   O2 + 2 5-oxo-ETE -> 2 5-oxo-12-HETE  (mitochondria)
   Evidence: PMID 1326548, 7929234

66. MAR00967, EC 1.13.11.31
   5(S)-HETE + 2 H+ + O2 -> H2O + leukotriene B4  (endoplasmic reticulum)
   Genes: ALOX12
   Evidence: PMID 1326548, 7929234

67. Leukotriene-B4 20-Monooxygenase (MAR03913), EC 1.14.13.30
   H+ + leukotriene B4 + NADPH + O2 -> H2O + NADP+ + 5,12,20-TriHETE  (endoplasmic reticulum)
   Genes: CYP4F22 or CYP4F2 or CYP4F3
   Evidence: PMID 10224163, 2377602, 9837935

68. MAR00981, EC 1.14.13.30
   5,12-DiHETE + H+ + NADPH + O2 -> 5,12,20-TriHETE + H2O + NADP+  (cytosol)
   Genes: CYP4F11 or CYP4F22 or CYP4F2 or CYP4F8 or CYP4F3
   Evidence: PMID 9837935, 2377602, 10224163

69. arachidonate:oxygen 15-oxidoreductase (MAR00983), EC 1.13.11.33
   arachidonate + O2 -> 15(S)-HPETE  (cytosol)
   Genes: ALOX15 or ALOX15B

70. arachidonate:oxygen 15-oxidoreductase (MAR00985), EC 1.13.11.33
   arachidonate + O2 -> 15(S)-HPETE  (nucleus)
   Genes: ALOX15 or ALOX15B

71. MAR01011, EC 1.13.11.31
   14,15-DiHETE <-> 15(S)-HPETE  (nucleus)
   Genes: ALOX12
   Evidence: PMID 10224163

72. MAR01016, EC 1.13.11.34
   15(S)-HPETE + O2 -> 5,6-epoxytetraene + H2O2  (nucleus)
   Genes: ALOX5
   Evidence: PMID 9870464, 11323741

73. MAR01021, EC 3.3.2.9, 3.3.2.10
   5,6-epoxytetraene + H2O <-> lipoxin B4  (nucleus)
   Genes: EPHX2 or EPHX1
   Evidence: PMID 11323741, 9870464

74. MAR01026, EC 3.3.2.9, 3.3.2.10
   5,6-epoxytetraene + H2O <-> lipoxin A4  (nucleus)
   Genes: EPHX2 or EPHX1
   Evidence: PMID 9870464, 11323741

75. arachidonate:oxygen 15-oxidoreductase (MAR00986), EC 1.13.11.33
   arachidonate + O2 -> 15(S)-HPETE  (endoplasmic reticulum)
   Genes: ALOX15 or ALOX15B

76. MAR01017, EC 1.13.11.34
   15(S)-HPETE + O2 -> 5,6-epoxytetraene + H2O2  (endoplasmic reticulum)
   Genes: ALOX5
   Evidence: PMID 9870464, 11323741

77. MAR01022, EC 3.3.2.9, 3.3.2.10
   5,6-epoxytetraene + H2O <-> lipoxin B4  (endoplasmic reticulum)
   Genes: EPHX2 or EPHX1
   Evidence: PMID 11323741, 9870464

78. MAR01027, EC 3.3.2.9, 3.3.2.10
   5,6-epoxytetraene + H2O <-> lipoxin A4  (endoplasmic reticulum)
   Genes: EPHX2 or EPHX1
   Evidence: PMID 9870464, 11323741

79. (15S)-15-Hydroxy-5,8,11-cis-13-trans-icosatetraenoate:NADP+ 15-oxidoreductase (MAR00989), EC 1.1.1.232
   15(S)-HETE + NADP+ -> 15-oxoETE + H+ + NADPH  (cytosol)

80. (15S)-15-Hydroxy-5,8,11-cis-13-trans-icosatetraenoate:NAD+ 15-oxidoreductase (MAR00990), EC 1.1.1.232
   15(S)-HETE + NAD+ -> 15-oxoETE + H+ + NADH  (cytosol)

81. MAR00994, EC 1.14.14.1
   11,14,15-THETA <-> 11h-14,15-EETA + H2O  (cytosol)
   Genes: CYP3A43 or CYP2D6 or CYP3A5 or CYP2C18 or CYP2E1 or CYP2J2 or CYP19A1 or CYP1B1 or CYP2C9 or CYP2C8 or CYP1A1 or CYP1A2 or CYP4B1 or CYP2U1 or CYP3A4 or CYP3A7 or CYP2C19 or CYP2S1 or CYP4F11 or CYP4Z1 or CYP4F12 or CYP4X1 or CYP4F8 or CYP2B6 or CYP2F1 or CYP2A13 or CYP2A7 or CYP2A6

82. MAR00995, EC 1.14.99.1
   arachidonate + H+ + NADPH + O2 -> 15(R)-HETE + H2O + NADP+  (cytosol)
   Genes: PTGS2 or PTGS1

83. MAR00998, EC 1.13.11.34
   15(R)-HETE + O2 -> (5S,6S)-epoxy-(15R)-hydroxy-ETE + H2O  (cytosol)
   Genes: ALOX5
   Evidence: PMID 11323741, 11323741, 9870464

84. MAR01002, EC 3.3.2.9, 3.3.2.10
   (5S,6S)-epoxy-(15R)-hydroxy-ETE + H2O <-> 15-epi-lipoxin A4  (cytosol)
   Genes: EPHX2 or EPHX1
   Evidence: PMID 11323741, 9870464, 11323741

85. MAR01006, EC 3.3.2.9, 3.3.2.10
   (5S,6S)-epoxy-(15R)-hydroxy-ETE + H2O <-> 15-epi-lipoxin B4  (cytosol)
   Genes: EPHX2 or EPHX1
   Evidence: PMID 11323741, 11323741, 9870464

86. MAR00997, EC 1.14.99.1
   arachidonate + H+ + NADPH + O2 -> 15(R)-HETE + H2O + NADP+  (endoplasmic reticulum)
   Genes: PTGS2 or PTGS1

87. MAR01000, EC 1.13.11.34
   15(R)-HETE + O2 -> (5S,6S)-epoxy-(15R)-hydroxy-ETE + H2O  (endoplasmic reticulum)
   Genes: ALOX5
   Evidence: PMID 11323741, 11323741, 9870464

88. MAR01004, EC 3.3.2.9, 3.3.2.10
   (5S,6S)-epoxy-(15R)-hydroxy-ETE + H2O <-> 15-epi-lipoxin A4  (endoplasmic reticulum)
   Genes: EPHX2 or EPHX1
   Evidence: PMID 11323741, 9870464, 11323741

89. MAR01008, EC 3.3.2.9, 3.3.2.10
   (5S,6S)-epoxy-(15R)-hydroxy-ETE + H2O <-> 15-epi-lipoxin B4  (endoplasmic reticulum)
   Genes: EPHX2 or EPHX1
   Evidence: PMID 11323741, 11323741, 9870464

90. MAR01013, EC 1.13.11.34
   14,15-DiHETE + 2 H+ + O2 -> H2O + lipoxin B4  (cytosol)
   Genes: ALOX5
   Evidence: PMID 9870464, 11323741

91. MAR01014, EC 1.13.11.34
   14,15-DiHETE + 2 H+ + O2 -> H2O + lipoxin B4  (nucleus)
   Genes: ALOX5
   Evidence: PMID 9870464, 11323741

92. arachidonate:oxygen 12-oxidoreductase (MAR01029), EC 1.13.11.31
   arachidonate + O2 -> 12(S)-HPETE  (cytosol)
   Genes: ALOX12

93. 12-HPETE hydroxymutase (MAR01041), EC 5.4.4.-
   12(S)-HPETE <-> hepoxilin B3  (cytosol)

94. Hepoxilin B3 hydrolase (MAR01042)
   H2O + hepoxilin B3 <-> trioxilin B3  (cytosol)

95. 12-HPETE hydroxymutase (MAR01043), EC 1.11.1.9
   12(S)-HPETE <-> hepoxilin A3  (cytosol)
   Genes: GPX7 or PRDX6 or GPX8 or GPX4 or GPX2 or GPX6 or GPX3 or GPX5 or GPX1
   Evidence: PMID 9837935, 3942774, 2377602, 10224163

96. MAR01055, EC 3.3.2.9, 3.3.2.10
   H2O + hepoxilin A3 <-> trioxilin A3  (cytosol)
   Genes: EPHX2 or EPHX1
   Evidence: PMID 3942774

97. MAR01059, EC 1.14.13.30
   H+ + hepoxilin A3 + NADPH + O2 -> 20-OH-hepoxilin A3 + H2O + NADP+  (cytosol)
   Genes: CYP4F11 or CYP4F22 or CYP4F2 or CYP4F8 or CYP4F3
   Evidence: PMID 9837935, 2377602, 10224163

98. arachidonate:oxygen 12-oxidoreductase (MAR01030), EC 1.13.11.31
   arachidonate + O2 -> 12(S)-HPETE  (extracellular)
   Genes: ALOX12

99. 12-HPETE hydroxymutase (MAR01045), EC 1.11.1.9
   12(S)-HPETE <-> hepoxilin A3  (extracellular)
   Genes: GPX7 or PRDX6 or GPX8 or GPX4 or GPX2 or GPX6 or GPX3 or GPX5 or GPX1
   Evidence: PMID 9837935, 3942774, 2377602, 10224163

100. arachidonate:oxygen 12-oxidoreductase (MAR01033), EC 1.13.11.31
   arachidonate + O2 -> 12(S)-HPETE  (endoplasmic reticulum)
   Genes: ALOX12

101. MAR01039, EC 1.13.11.31
   12(S)-HPETE + 2 GSH -> 12(S)-HETE + GSSG + H2O  (endoplasmic reticulum)
   Genes: ALOX12

102. MAR01072, EC 1.14.13.30
   12(S)-HETE + H+ + NADPH + O2 -> 12,20-diHETE + H2O + NADP+  (endoplasmic reticulum)
   Genes: CYP4F11 or CYP4F22 or CYP4F2 or CYP4F8 or CYP4F3
   Evidence: PMID 3040745

103. MAR01077, EC 1.13.11.34
   12(S)-HETE + 2 H+ + O2 -> H2O + leukotriene B4  (endoplasmic reticulum)
   Genes: ALOX5
   Evidence: PMID 9837935, 2377602, 10224163

104. 12-HPETE hydroxymutase (MAR01049), EC 1.11.1.9
   12(S)-HPETE <-> hepoxilin A3  (endoplasmic reticulum)
   Genes: GPX7 or PRDX6 or GPX8 or GPX4 or GPX2 or GPX6 or GPX3 or GPX5 or GPX1
   Evidence: PMID 9837935, 3942774, 2377602, 10224163

105. MAR01053, EC 2.5.1.18
   GSH + hepoxilin A3 <-> hepoxilin A3-c  (endoplasmic reticulum)
   Genes: MGST1 or GSTO2 or GSTP1 or MGST2 or GSTZ1 or GSTT2B or GSTM1 or GSTM5 or GSTM3 or MGST3 or PTGES or GSTO1 or HPGDS or GSTM4 or GSTA4 or GSTA3 or GSTA5 or GSTK1 or GSTM2 or GSTA1 or GSTA2
   Evidence: PMID 9755286

106. MAR01057, EC 3.3.2.9, 3.3.2.10
   H2O + hepoxilin A3 <-> trioxilin A3  (endoplasmic reticulum)
   Genes: EPHX2 or EPHX1
   Evidence: PMID 3942774

107. MAR01061, EC 1.14.13.30
   H+ + hepoxilin A3 + NADPH + O2 -> 20-OH-hepoxilin A3 + H2O + NADP+  (endoplasmic reticulum)
   Genes: CYP4F11 or CYP4F22 or CYP4F2 or CYP4F8 or CYP4F3
   Evidence: PMID 9837935, 2377602, 10224163

108. Arachidonate:oxygen 8-oxidoreductase (MAR01062), EC 1.13.11.31
   arachidonate + O2 -> 8(S)-HPETE  (cytosol)
   Genes: ALOX12

109. Arachidonate: oxygen 11-oxidoreductase (MAR01064), EC 1.13.11.31
   arachidonate + O2 -> (11R)-HPETE  (cytosol)
   Genes: ALOX12

110. MAR01079, EC 3.5.1.99
   arachidonate + glycerol + 5 H+ -> 2 H2O + noladin-ether  (cytosol)
   Genes: FAAH

111. MAR03015, EC 3.1.2.2, 3.1.2.22
   arachidonyl-CoA + H2O -> arachidonate + CoA + H+  (peroxisome)
   Genes: ACOT7 or ACOT2 or PPT1 or BAAT or ACOT4 or ACOT1 or ACOT6 or PPT2 or EGFL8
   Evidence: PMID 10092594, 6151837

112. arachidonate:oxygen 15-oxidoreductase (MAR00987), EC 1.13.11.33
   arachidonate + O2 -> 15(S)-HPETE  (peroxisome)
   Genes: ALOX15 or ALOX15B

113. MAR01018, EC 1.13.11.34
   15(S)-HPETE + FAD -> 5,6-epoxytetraene + FADH2  (peroxisome)
   Genes: ALOX5
   Evidence: PMID 9870464, 11323741

114. MAR01023, EC 3.3.2.9, 3.3.2.10
   5,6-epoxytetraene + H2O <-> lipoxin B4  (peroxisome)
   Genes: EPHX2 or EPHX1
   Evidence: PMID 11323741, 9870464

115. MAR01028, EC 3.3.2.9, 3.3.2.10
   5,6-epoxytetraene + H2O <-> lipoxin A4  (peroxisome)
   Genes: EPHX2 or EPHX1
   Evidence: PMID 9870464, 11323741

116. MAR00996, EC 1.14.99.1
   arachidonate + H+ + NADPH + O2 -> 15(R)-HETE + H2O + NADP+  (peroxisome)
   Genes: PTGS2 or PTGS1

117. MAR00999, EC 1.13.11.34
   15(R)-HETE + O2 -> (5S,6S)-epoxy-(15R)-hydroxy-ETE + H2O  (peroxisome)
   Genes: ALOX5
   Evidence: PMID 11323741, 11323741, 9870464

118. MAR01003, EC 3.3.2.9, 3.3.2.10
   (5S,6S)-epoxy-(15R)-hydroxy-ETE + H2O <-> 15-epi-lipoxin A4  (peroxisome)
   Genes: EPHX2 or EPHX1
   Evidence: PMID 11323741, 9870464, 11323741

119. MAR01007, EC 3.3.2.9, 3.3.2.10
   (5S,6S)-epoxy-(15R)-hydroxy-ETE + H2O <-> 15-epi-lipoxin B4  (peroxisome)
   Genes: EPHX2 or EPHX1
   Evidence: PMID 11323741, 11323741, 9870464

120. arachidonate:oxygen 12-oxidoreductase (MAR01034), EC 1.13.11.31
   arachidonate + O2 -> 12(S)-HPETE  (peroxisome)
   Genes: ALOX12

121. 12-HPETE hydroxymutase (MAR01048), EC 1.11.1.9
   12(S)-HPETE <-> hepoxilin A3  (peroxisome)
   Genes: GPX7 or PRDX6 or GPX8 or GPX4 or GPX2 or GPX6 or GPX3 or GPX5 or GPX1
   Evidence: PMID 9837935, 3942774, 2377602, 10224163

122. MAR01054, EC 2.5.1.18
   GSH + hepoxilin A3 <-> hepoxilin A3-c  (peroxisome)
   Genes: MGST1 or GSTO2 or GSTP1 or MGST2 or GSTZ1 or GSTT2B or GSTM1 or GSTM5 or GSTM3 or MGST3 or PTGES or GSTO1 or HPGDS or GSTM4 or GSTA4 or GSTA3 or GSTA5 or GSTK1 or GSTM2 or GSTA1 or GSTA2
   Evidence: PMID 9755286

123. MAR01058, EC 3.3.2.9, 3.3.2.10
   H2O + hepoxilin A3 <-> trioxilin A3  (peroxisome)
   Genes: EPHX2 or EPHX1
   Evidence: PMID 3942774

124. Arachidonate 5-Lipoxygenase (MAR03005), EC 1.13.11.34
   O2 + 15(R)-HETE -> H2O + (5S,6S)-epoxy-(15R)-hydroxy-ETE  (nucleus)
   Genes: ALOX5
   Evidence: PMID 11323741, 9870464

125. Unspecific Monooxygenase (MAR03788), EC 1.14.14.1
   arachidonate + FADH2 + O2 -> FAD + H2O + 11,12-EET  (endoplasmic reticulum)
   Genes: CYP3A43 or CYP2D6 or CYP3A5 or CYP2C18 or CYP2E1 or CYP2J2 or CYP19A1 or CYP1B1 or CYP2C9 or CYP2C8 or CYP1A1 or CYP1A2 or CYP4B1 or CYP3A4 or CYP3A7 or CYP2S1 or CYP4F11 or CYP4Z1 or CYP4F12 or CYP4X1 or CYP4F8 or CYP2B6 or CYP2F1 or CYP2A13 or CYP2A7 or CYP2A6
   Evidence: PMID 8651708

126. Leukotriene-B4 20-Monooxygenase (MAR03891), EC 1.14.13.30
   5(S)-HETE + H+ + NADPH + O2 -> H2O + NADP+ + 20-hydroxy-5S-HETE  (endoplasmic reticulum)
   Genes: CYP4F22 or CYP4F2 or CYP4F3
   Evidence: PMID 1326548, 7929234

127. Arachidonate 5-Lipoxygenase (MAR03893), EC 1.13.11.34
   O2 + 2 5(S)-HETE -> 2 5,15-DiHETE  (nucleus)
   Genes: ALOX5
   Evidence: PMID 1326548, 7929234

128. Carbonyl Reductase (NADPH) (MAR03896), EC 1.1.1.184
   NADP+ + 5(S)-HETE <-> H+ + NADPH + 5-oxo-ETE  (peroxisome)
   Genes: DHRS4
   Evidence: PMID 1326548, 7929234

129. Arachidonate 12-Lipoxygenase (MAR03936), EC 1.13.11.31
   O2 + 2 5-oxo-ETE -> 2 5-oxo-12-HETE  (peroxisome)
   Evidence: PMID 1326548, 7929234

130. Carbonyl Reductase (NADPH) (MAR03888), EC 1.1.1.184
   leukotriene B4 + NADP+ <-> H+ + NADPH + 5-oxo-12-HETE  (peroxisome)
   Genes: DHRS4
   Evidence: PMID 1326548, 7929234

131. Arachidonate 5-Lipoxygenase (MAR03906), EC 1.13.11.34
   O2 + 2 12(S)-HETE -> 2 leukotriene B4  (nucleus)
   Genes: ALOX5
   Evidence: PMID 10224163, 2377602, 9837935

132. Glutathione Peroxidase (MAR03918), EC 1.11.1.9
   12(S)-HPETE <-> hepoxilin A3  (mitochondria)
   Genes: GPX4 or GPX1
   Evidence: PMID 10224163, 2377602, 3942774, 9837935

133. Glutathione Transferase (MAR03926), EC 2.5.1.18
   GSH + hepoxilin A3 <-> hepoxilin A3-c  (mitochondria)
   Genes: MGST1 or GSTZ1 or GSTK1
   Evidence: PMID 9755286

134. Glutathione Peroxidase (MAR03924), EC 1.11.1.9
   12(S)-HPETE <-> hepoxilin A3  (nucleus)
   Genes: GPX4
   Evidence: PMID 10224163, 2377602, 3942774, 9837935

135. Arachidonate 12-Lipoxygenase (MAR03927), EC 1.13.11.31
   O2 + 2 5(S)-HETE -> 2 leukotriene B4  (nucleus)
   Evidence: PMID 1326548, 7929234

136. Arachidonate 12-Lipoxygenase (MAR03930), EC 1.13.11.31
   O2 + 2 5(S)-HETE -> 2 leukotriene B4  (peroxisome)
   Evidence: PMID 1326548, 7929234

137. MAR20018, EC 1.3.1.48
   13,14-dihydro-15-oxo-prostaglandin E2 + NADP+ -> H+ + 15-oxoprostaglandin E2 + NADPH  (Golgi apparatus)
   Genes: PTGR3 or PTGR3

138. MAR20019, EC 1.3.1.48
   NADP+ + 13,14-dihydro-15-oxo-prostaglandin E2 -> H+ + NADPH + 15-oxoprostaglandin E2  (nucleus)
   Genes: PTGR3 or PTGR3